Starch and sucrose metabolism in Mycoplasma cynos (strain C142)
Subsystem of Path2Models BMID000000142302, a genome-scale metabolic model of Mycoplasma cynos (strain C142). It holds 7 reactions and 6 genes.
The model assigns no subsystems; reactions are grouped by the KEGG pathway of their KEGG reaction, so a group may be only a fragment of its pathway. Arrows are two-way because the pipeline did not curate directions.

reaction | equation | compartment | EC | gene rule | PMID
MNXR35757_i: alpha-D-Glucose 6-phosphate ketol-isomerase | beta-D-fructofuranose 6-phosphate(2-) ⇌ alpha-D-glucose 6-phosphate(2-) | intracellular | 5.3.1.9 | MCYN_RS01945 | -
MNXR14890_i: ATP:alpha-D-glucose 6-phosphotransferase | H(+) + alpha-D-glucose 6-phosphate(2-) + ADP ⇌ ATP + alpha-D-glucose | intracellular | 2.7.1.1, 2.7.1.2 | MCYN_RS00305 | -
MNXR14892_i: alpha-D-Glucose 6-phosphate phosphohydrolase | H2O + alpha-D-glucose 6-phosphate(2-) ⇌ phosphate + alpha-D-glucose | intracellular | 3.1.3.9 | MCYN_RS00305 | -
MNXR6562_i: beta-D-Glucose 1-phosphate 1,6-phosphomutase | beta-D-glucose 1-phosphate(2-) ⇌ beta-D-glucose 6-phosphate(2-) | intracellular | 5.4.2.6 | pgmB | -
MNXR15148_i: R02780 | 2 H(+) + alpha,alpha-trehalose 6-phosphate(2-) + Protein histidine ⇌ alpha,alpha-trehalose + Protein N(pi)-phospho-L-histidine | intracellular | 2.7.1.69 | MCYN_RS00595 or MCYN_RS03365 | -
MNXR15560_i: Protein-N(pai)-phosphohistidine:sugar N(pai)-phosphotransferase | 2 H(+) + maltose 6'-phosphate(2-) + Protein histidine ⇌ maltose + Protein N(pi)-phospho-L-histidine | intracellular | 2.7.1.69 | MCYN_RS00595 or MCYN_RS03365 | -
MNXR35779_i: 1,4-(1,3;1,4)-beta-D-Glucan 4-glucanohydrolase | H2O + Cellulose ⇌ cellobiose + Cellulose | intracellular | 3.2.1.4, 3.2.1.91 | MCYN_RS02590 | -

Genes: MCYN_RS01945, MCYN_RS00305, MCYN_RS02590, pgmB, MCYN_RS00595, MCYN_RS03365